One subsystem of AGORA2 Campylobacter coli LMG 23341, a genome-scale metabolic model of Campylobacter coli LMG 23341, version 2.01: 17 reactions and 7 genes.

1. 8-amino-7-oxononanoate synthase, EC 2.3.1.47
   L-alanine + H+ + Pimeloyl-CoA <=> 8-Amino-7-oxononanoate + CO2 + CoA  (cytosol)

2. adenosylmethionine-8-amino-7-oxononanoate transaminase, EC 2.6.1.62
   8-Amino-7-oxononanoate + S-Adenosyl-L-methionine <=> S-Adenosyl-4-methylthio-2-oxobutanoate + 7,8-Diaminononanoate  (cytosol)
   Genes: 887304.3.179.peg

3. dethiobiotin synthase, EC 6.3.3.3
   ATP + CO2 + 7,8-Diaminononanoate => ADP + Dethiobiotin + 3 H+ + phosphate  (cytosol)
   Genes: 887304.3.180.peg

4. Biotin synthase, EC 2.8.1.6
   S-Adenosyl-L-methionine + Dethiobiotin + Sulfur => Biotin + 5-Deoxyadenosine + H+ + L-methionine  (cytosol)
   Genes: 887304.3.821.peg

5. Biotin sulfoxide reductase, EC 1.-.-.-
   d-biotin d-sulfoxide + H+ + NADH => Biotin + H2O + NAD+  (cytosol)
   Genes: CCO77_RS06750

6. Biotin sulfoxide reductase, EC 1.-.-.-
   d-biotin d-sulfoxide + H+ + NADPH => Biotin + H2O + NADP+  (cytosol)
   Genes: CCO77_RS06750

7. biotin-carboxyl-carrier-protein:carbon-dioxide ligase (ADP-forming)
   Holocarboxylase (biotin covalent bound to Lys residue of apoC) + ATP + Bicarbonate => ADP + Carboxybiotin-carboxyl-carrier protein + H+ + phosphate  (cytosol)
   Genes: unknown genes and CCO77_RS05920 and CCO77_RS05925

8. Malonyl-CoA methyltransferase BioC, EC 2.1.1.197
   S-Adenosyl-L-methionine + Malonyl-CoA => S-Adenosyl-L-homocysteine + Malonyl-CoA methyl ester  (cytosol)

9. Malonyl-CoA condensation catalyzed by FabH
   H+ + Malonyl-[acyl-carrier protein] + Malonyl-CoA methyl ester => 3-ketoglutaryl-ACP methyl ester + CO2 + CoA  (cytosol)

10. 3-ketoacyl-ACP-reductase (FabG)
   3-ketoglutaryl-ACP methyl ester + H+ + NADPH => 3-hydroxyglutaryl-ACP methyl ester + NADP+  (cytosol)

11. 3-hydroxyacyl-ACP-dehydratase (FabZ)
   3-hydroxyglutaryl-ACP methyl ester => Enoylglutaryl-ACP methyl ester + H2O  (cytosol)

12. Enoyl-ACP-reductase (FabI)
   Enoylglutaryl-ACP methyl ester + H+ + NADPH => Glutaryl-ACP methyl ester + NADP+  (cytosol)

13. Glutaryl-ACP condensation catalyzed by FabB or FabF
   Glutaryl-ACP methyl ester + H+ + Malonyl-[acyl-carrier protein] => 3-ketopimeloyl-ACP methyl ester + acyl carrier protein + CO2  (cytosol)

14. 3-ketoacyl-ACP-reductase (FabG)
   3-ketopimeloyl-ACP methyl ester + H+ + NADPH => 3-hydroxypimeloyl-ACP methyl ester + NADP+  (cytosol)

15. 3-hydroxyacyl-ACP-dehydratase (FabZ)
   3-hydroxypimeloyl-ACP methyl ester => Enoylpimeloyl-ACP methyl ester + H2O  (cytosol)

16. Enoyl-ACP-reductase (FabI)
   Enoylpimeloyl-ACP methyl ester + H+ + NADPH => NADP+ + Pimeloyl-ACP methyl ester  (cytosol)

17. Cleavage of ester from pimeloyl-ACP methyl ester (BioH), EC 3.1.1.85
   H2O + Pimeloyl-ACP methyl ester => H+ + methanol + Pimeloyl-ACP  (cytosol)
   Genes: 887304.3.177_7.peg

Genes: 887304.3.179.peg, CCO77_RS06750, CCO77_RS05920, CCO77_RS05925, 887304.3.821.peg, 887304.3.180.peg, 887304.3.177_7.peg

Subsystem: Biotin metabolism